Streptococcus_pneumoniae_R6_SEED_model (yw595/SEED): MLST
Organism: Streptococcus pneumoniae R6
5 reactions and 4 genes.

- Phosphate + Acetyl-CoA + H+ <=> CoA + Acetylphosphate in the cytosol. Acetyl-CoA:orthophosphate acetyltransferase (EC 2.3.1.8), encoded by peg.1007.
- ATP + dGMP <=> ADP + dGDP in the cytosol. ATP:(d)GMP phosphotransferase (EC 2.7.4.8), encoded by peg.1581.
- ATP + GMP <=> ADP + GDP in the cytosol. ATP:(d)GMP phosphotransferase (EC 2.7.4.8), encoded by peg.1581.
- Glyceraldehyde3-phosphate <=> Glycerone-phosphate in the cytosol. D-Glyceraldehyde-3-phosphate ketol-isomerase (EC 5.3.1.1), encoded by peg.2286.
- ATP + CO2 + NH3 <=> ADP + H+ + Carbamoylphosphate in the cytosol. ATP:carbamate phosphotransferase (EC 2.7.2.2), encoded by peg.1955.